modelPP_Glucoseoxidase (edkerk/pcSecYeastSpecies): Reactions with no subsystem (part 30 of 129)
Organism: Komagataella phaffii GS115
18094 reactions and 849 genes.

5051. PAS_chr1-4_0619_degradation_misfolding_c
   PAS_chr1-4_0619_misfolding => PAS_chr1-4_0619_subunit  (cytoplasm)

5052. r_PAS_chr1-4_0619_subunit_degradation
   1972 H2O + 1972 ATP + PAS_chr1-4_0619_subunit => 1972 H+ + 1972 Phosphate + 54 L-Glutamine + 75 L-Glutamate + 1972 ADP + 32 L-Methionine + 146 L-Serine + 92 L-Alanine + 60 L-Aspartate + 90 Glycine + 73 L-Asparagine + 59 L-Arginine + 22 L-Tryptophan + 81 L-Phenylalanine + 89 L-Lysine + 50 L-Tyrosine + 95 L-Threonine + 19 L-Cysteine + 174 L-Leucine + 23 L-Histidine + 108 L-Valine + 50 L-Proline + 126 L-Isoleucine  (cytoplasm)

5053. PAS chr1-4 0619 M8 GLNG Golgi N linked glycosylation I sec Och1p complex (PAS_chr1-4_0619_GLNG_Golgi_N_linked_glycosylation_I_sec_Och1p_complex)
   2 GDP-D-mannose + PAS_chr1-4_0619_M8 => 2 GDP + PAS_chr1-4_0619_M8_GNG_G1  (Golgi)

5054. PAS chr1-4 0619 M8 GLNG Golgi N linked glycosylation II sec MPOLI complex (PAS_chr1-4_0619_GLNG_Golgi_N_linked_glycosylation_II_sec_MPOLI_complex)
   3.6 GDP-D-mannose + PAS_chr1-4_0619_M8_GNG_G1 => 3.6 GDP + PAS_chr1-4_0619_M8_GNG_G2  (Golgi)

5055. PAS chr1-4 0619 M8 GLNG Golgi N linked glycosylation III sec MPoLII complex (PAS_chr1-4_0619_GLNG_Golgi_N_linked_glycosylation_III_sec_MPoLII_complex)
   12 GDP-D-mannose + PAS_chr1-4_0619_M8_GNG_G2 => 12 GDP + PAS_chr1-4_0619_M8_GNG_G3  (Golgi)

5056. PAS chr1-4 0619 M8 GLNG Golgi N linked glycosylation II sec Mnn2pA complex (PAS_chr1-4_0619_GLNG_Golgi_N_linked_glycosylation_II_sec_Mnn2pA_complex)
   0.4 GDP-D-mannose + PAS_chr1-4_0619_M8_GNG_G3 => 0.4 GDP + PAS_chr1-4_0619_M8_GNG_G4  (Golgi)

5057. PAS_chr1-4_0619_M8_GNG_G4 Mature (PAS_chr1-4_0619_Mature)
   PAS_chr1-4_0619_M8_GNG_G4 => PAS_chr1-4_0619_M8_GNG_G4_mature  (Golgi)

5058. PAS chr1-4 0619 M8 GLNG Golgi N linked glycosylation II sec Mnn2pB complex (PAS_chr1-4_0619_GLNG_Golgi_N_linked_glycosylation_II_sec_Mnn2pB_complex)
   0.4 GDP-D-mannose + PAS_chr1-4_0619_M8_GNG_G3 => 0.4 GDP + PAS_chr1-4_0619_M8_GNG_G4  (Golgi)

5059. PAS chr1-4 0619 M8 GLNG Golgi N linked glycosylation II sec Mnn2pC complex (PAS_chr1-4_0619_GLNG_Golgi_N_linked_glycosylation_II_sec_Mnn2pC_complex)
   0.4 GDP-D-mannose + PAS_chr1-4_0619_M8_GNG_G3 => 0.4 GDP + PAS_chr1-4_0619_M8_GNG_G4  (Golgi)

5060. PAS_chr1-4_0632 folding into m (PAS_chr1-4_0632_folding_m)
   PAS_chr1-4_0632_peptide => PAS_chr1-4_0632_folding  (mitochondrion)

5061. PAS_chr1-4_0632 Misfolding (PAS_chr1-4_0632_misfold_m)
   PAS_chr1-4_0632_folding => PAS_chr1-4_0632_misfolding  (mitochondrion)

5062. PAS_chr1-4_0632 Misfolding (PAS_chr1-4_0632_degradation_misfolding_m)
   PAS_chr1-4_0632_misfolding => PAS_chr1-4_0632_subunit  (mitochondrion)

5063. PAS_chr1-4_0645 folding into n (PAS_chr1-4_0645_folding_n)
   PAS_chr1-4_0645_peptide => PAS_chr1-4_0645_folding  (nucleus)

5064. PAS_chr1-4_0645 Misfolding (PAS_chr1-4_0645_misfold_n)
   PAS_chr1-4_0645_folding => PAS_chr1-4_0645_misfolding  (nucleus)

5065. PAS_chr1-4_0645 Misfolding (PAS_chr1-4_0645_degradation_misfolding_n)
   PAS_chr1-4_0645_misfolding => PAS_chr1-4_0645_subunit  (nucleus)

5066. PAS_chr1-4_0663 folding into p (PAS_chr1-4_0663_folding_p)
   PAS_chr1-4_0663_peptide => PAS_chr1-4_0663_folding  (peroxisome)

5067. PAS_chr1-4_0663 Misfolding (PAS_chr1-4_0663_misfold_p)
   PAS_chr1-4_0663_folding => PAS_chr1-4_0663_misfolding  (peroxisome)

5068. PAS_chr1-4_0663 Misfolding (PAS_chr1-4_0663_degradation_misfolding_p)
   PAS_chr1-4_0663_misfolding => PAS_chr1-4_0663_subunit  (peroxisome)

5069. PAS chr1-4 0673 ERAD misfold sec Kar2p complex (PAS_chr1-4_0673_misfold_ERAD_sec_Kar2p_complex)
   7 ATP + 7 H2O + PAS_chr1-4_0673 => 7 ADP + 7 Phosphate + 7 H+ + PAS_chr1-4_0673_misf  (endoplasmic reticulum)

5070. PAS_chr1-4_0673_ERAD2B
   PAS_chr1-4_0673_misf => PAS_chr1-4_0673_misf_G1  (endoplasmic reticulum)

5071. PAS_chr1-4_0673_ER no real function3 (PAS_chr1-4_0673_ERAD3B)
   PAS_chr1-4_0673_misf_G1 => PAS_chr1-4_0673_misf_G2  (endoplasmic reticulum)

5072. PAS_chr1-4_0673_ER no real function4 (PAS_chr1-4_0673_ERAD4B)
   PAS_chr1-4_0673_misf_G2 => PAS_chr1-4_0673_misf_G3  (endoplasmic reticulum)

5073. PAS chr1-4 0673 GPImisfoldII (PAS_chr1-4_0673_ERAD5B)
   PAS_chr1-4_0673_misf_G3 => PAS_chr1-4_0673_misf_G4  (endoplasmic reticulum)

5074. PAS chr1-4 0673 sec Ubc6p Ubc7p Hrd1p Hrd3p Der1p complex (PAS_chr1-4_0673_ERADM_sec_Ubc6p_Ubc7p_Hrd1p_Hrd3p_Der1p_complex)
   PAS_chr1-4_0673_misf_G4 => PAS_chr1-4_0673_misf_G5  (endoplasmic reticulum)

5075. PAS_chr1-4_0673_ERADM2_sec_Ubc6p_Ubc7p_Doa10p_complex
   PAS_chr1-4_0673_misf_G4 => PAS_chr1-4_0673_misf_G5  (endoplasmic reticulum)

5076. PAS_chr1-4_0673_cycle_accumulation
   PAS_chr1-4_0673_misf => PAS_chr1-4_0673_misf2  (endoplasmic reticulum)

5077. PAS chr1-4 0673 cycle accumulation sec acc kar2p complex (PAS_chr1-4_0673_cycle_accumulation_sec_acc_Kar2p_complex)
   70 ATP + 70 H2O + PAS_chr1-4_0673_misf2 => 70 ADP + 70 Phosphate + 70 H+ + PAS_chr1-4_0673_misfolding_acc  (endoplasmic reticulum)

5078. PAS chr1-4 0673 ERAD sec Dsk2p Rad23p Uba1p complex (PAS_chr1-4_0673_ERAD7C_sec_Dsk2p_Rad23p_Uba1p_complex)
   PAS_chr1-4_0673_misf_G6 => PAS_chr1-4_0673_misfolding  (cytoplasm)

5079. PAS_chr1-4_0673_degradation_misfolding_c
   PAS_chr1-4_0673_misfolding => PAS_chr1-4_0673_subunit  (cytoplasm)

5080. r_PAS_chr1-4_0673_subunit_degradation
   315 H2O + 315 ATP + PAS_chr1-4_0673_subunit => 315 H+ + 315 Phosphate + 5 L-Glutamine + 8 L-Glutamate + 315 ADP + 4 L-Methionine + 21 L-Serine + 14 L-Alanine + 6 L-Aspartate + 12 Glycine + 8 L-Asparagine + 6 L-Arginine + 7 L-Tryptophan + 19 L-Phenylalanine + 12 L-Lysine + 14 L-Tyrosine + 10 L-Threonine + 4 L-Cysteine + 32 L-Leucine + 7 L-Histidine + 20 L-Valine + 8 L-Proline + 27 L-Isoleucine  (cytoplasm)

5081. PAS_chr1-4_0673_COPII_TransM_ERGL1B_sec_Sec12p_Sar1p_Sec23p_Sec24p_Bet1p_Bos1p_complex Pre budding complex forming for soluble proteins (PAS_chr1-4_0673_COPII_TransM_ERGL1B_sec_Sec12p_Sar1p_Sec23p_Sec24p_Bet1p_Bos1p_complex)
   H2O + GTP + PAS_chr1-4_0673 => Phosphate + H+ + GDP + PAS_chr1-4_0673_COP_coated  (endoplasmic reticulum)

5082. PAS_chr1-4_0673_COPII_TransM_ERGL1B_sec_Sec12p_Sar1p_Shl23p_Lst1p_Bet1p_Bos1p_complex Pre budding complex forming for soluble proteins (PAS_chr1-4_0673_COPII_TransM_ERGL1B_sec_Sec12p_Sar1p_Shl23p_Lst1p_Bet1p_Bos1p_complex)
   H2O + GTP + PAS_chr1-4_0673 => Phosphate + H+ + GDP + PAS_chr1-4_0673_COP_coated  (endoplasmic reticulum)

5083. PAS_chr1-4_0673 Mature (PAS_chr1-4_0673_Mature)
   PAS_chr1-4_0673 => PAS_chr1-4_0673_mature  (Golgi)

5084. PAS_chr1-4_0675 folding into m (PAS_chr1-4_0675_folding_m)
   PAS_chr1-4_0675_peptide => PAS_chr1-4_0675_folding  (mitochondrion)

5085. PAS_chr1-4_0675 Misfolding (PAS_chr1-4_0675_misfold_m)
   PAS_chr1-4_0675_folding => PAS_chr1-4_0675_misfolding  (mitochondrion)

5086. PAS_chr1-4_0675 Misfolding (PAS_chr1-4_0675_degradation_misfolding_m)
   PAS_chr1-4_0675_misfolding => PAS_chr1-4_0675_subunit  (mitochondrion)

5087. PAS_chr1-4_0685_degradation_misfolding_c
   PAS_chr1-4_0685_misfolding => PAS_chr1-4_0685_subunit  (cytoplasm)

5088. r_PAS_chr1-4_0685_subunit_degradation
   937 H2O + 937 ATP + PAS_chr1-4_0685_subunit => 937 H+ + 937 Phosphate + 10 L-Glutamine + 26 L-Glutamate + 937 ADP + 21 L-Methionine + 54 L-Serine + 53 L-Alanine + 32 L-Aspartate + 51 Glycine + 26 L-Asparagine + 29 L-Arginine + 19 L-Tryptophan + 54 L-Phenylalanine + 34 L-Lysine + 36 L-Tyrosine + 41 L-Threonine + 5 L-Cysteine + 76 L-Leucine + 11 L-Histidine + 61 L-Valine + 23 L-Proline + 60 L-Isoleucine  (cytoplasm)

5089. PAS chr1-4 0685 M8 GLNG Golgi N linked glycosylation I sec Och1p complex (PAS_chr1-4_0685_GLNG_Golgi_N_linked_glycosylation_I_sec_Och1p_complex)
   GDP-D-mannose + PAS_chr1-4_0685_M8 => GDP + PAS_chr1-4_0685_M8_GNG_G1  (Golgi)

5090. PAS chr1-4 0685 M8 GLNG Golgi N linked glycosylation II sec MPOLI complex (PAS_chr1-4_0685_GLNG_Golgi_N_linked_glycosylation_II_sec_MPOLI_complex)
   1.8 GDP-D-mannose + PAS_chr1-4_0685_M8_GNG_G1 => 1.8 GDP + PAS_chr1-4_0685_M8_GNG_G2  (Golgi)

5091. PAS chr1-4 0685 M8 GLNG Golgi N linked glycosylation III sec MPoLII complex (PAS_chr1-4_0685_GLNG_Golgi_N_linked_glycosylation_III_sec_MPoLII_complex)
   6 GDP-D-mannose + PAS_chr1-4_0685_M8_GNG_G2 => 6 GDP + PAS_chr1-4_0685_M8_GNG_G3  (Golgi)

5092. PAS chr1-4 0685 M8 GLNG Golgi N linked glycosylation II sec Mnn2pA complex (PAS_chr1-4_0685_GLNG_Golgi_N_linked_glycosylation_II_sec_Mnn2pA_complex)
   0.2 GDP-D-mannose + PAS_chr1-4_0685_M8_GNG_G3 => 0.2 GDP + PAS_chr1-4_0685_M8_GNG_G4  (Golgi)

5093. PAS_chr1-4_0685_M8_GNG_G4 Mature (PAS_chr1-4_0685_Mature)
   PAS_chr1-4_0685_M8_GNG_G4 => PAS_chr1-4_0685_M8_GNG_G4_mature  (Golgi)

5094. PAS chr1-4 0685 M8 GLNG Golgi N linked glycosylation II sec Mnn2pB complex (PAS_chr1-4_0685_GLNG_Golgi_N_linked_glycosylation_II_sec_Mnn2pB_complex)
   0.2 GDP-D-mannose + PAS_chr1-4_0685_M8_GNG_G3 => 0.2 GDP + PAS_chr1-4_0685_M8_GNG_G4  (Golgi)

5095. PAS chr1-4 0685 M8 GLNG Golgi N linked glycosylation II sec Mnn2pC complex (PAS_chr1-4_0685_GLNG_Golgi_N_linked_glycosylation_II_sec_Mnn2pC_complex)
   0.2 GDP-D-mannose + PAS_chr1-4_0685_M8_GNG_G3 => 0.2 GDP + PAS_chr1-4_0685_M8_GNG_G4  (Golgi)

5096. PAS_chr1-4_0696_degradation_misfolding_c
   PAS_chr1-4_0696_misfolding => PAS_chr1-4_0696_subunit  (cytoplasm)

5097. r_PAS_chr1-4_0696_subunit_degradation
   744 H2O + 744 ATP + PAS_chr1-4_0696_subunit => 744 H+ + 744 Phosphate + 14 L-Glutamine + 59 L-Glutamate + 744 ADP + 12 L-Methionine + 37 L-Serine + 26 L-Alanine + 37 L-Aspartate + 31 Glycine + 28 L-Asparagine + 28 L-Arginine + 7 L-Tryptophan + 30 L-Phenylalanine + 56 L-Lysine + 20 L-Tyrosine + 27 L-Threonine + 9 L-Cysteine + 53 L-Leucine + 15 L-Histidine + 37 L-Valine + 25 L-Proline + 23 L-Isoleucine  (cytoplasm)

5098. PAS chr1-4 0696 M8 GLNG Golgi N linked glycosylation I sec Och1p complex (PAS_chr1-4_0696_GLNG_Golgi_N_linked_glycosylation_I_sec_Och1p_complex)
   GDP-D-mannose + PAS_chr1-4_0696_M8 => GDP + PAS_chr1-4_0696_M8_GNG_G1  (Golgi)

5099. PAS chr1-4 0696 M8 GLNG Golgi N linked glycosylation II sec MPOLI complex (PAS_chr1-4_0696_GLNG_Golgi_N_linked_glycosylation_II_sec_MPOLI_complex)
   1.8 GDP-D-mannose + PAS_chr1-4_0696_M8_GNG_G1 => 1.8 GDP + PAS_chr1-4_0696_M8_GNG_G2  (Golgi)

5100. PAS chr1-4 0696 M8 GLNG Golgi N linked glycosylation III sec MPoLII complex (PAS_chr1-4_0696_GLNG_Golgi_N_linked_glycosylation_III_sec_MPoLII_complex)
   6 GDP-D-mannose + PAS_chr1-4_0696_M8_GNG_G2 => 6 GDP + PAS_chr1-4_0696_M8_GNG_G3  (Golgi)

5101. PAS chr1-4 0696 M8 GLNG Golgi N linked glycosylation II sec Mnn2pA complex (PAS_chr1-4_0696_GLNG_Golgi_N_linked_glycosylation_II_sec_Mnn2pA_complex)
   0.2 GDP-D-mannose + PAS_chr1-4_0696_M8_GNG_G3 => 0.2 GDP + PAS_chr1-4_0696_M8_GNG_G4  (Golgi)

5102. PAS_chr1-4_0696_M8_GNG_G4 Mature (PAS_chr1-4_0696_Mature)
   PAS_chr1-4_0696_M8_GNG_G4 => PAS_chr1-4_0696_M8_GNG_G4_mature  (Golgi)

5103. PAS chr1-4 0696 M8 GLNG Golgi N linked glycosylation II sec Mnn2pB complex (PAS_chr1-4_0696_GLNG_Golgi_N_linked_glycosylation_II_sec_Mnn2pB_complex)
   0.2 GDP-D-mannose + PAS_chr1-4_0696_M8_GNG_G3 => 0.2 GDP + PAS_chr1-4_0696_M8_GNG_G4  (Golgi)

5104. PAS chr1-4 0696 M8 GLNG Golgi N linked glycosylation II sec Mnn2pC complex (PAS_chr1-4_0696_GLNG_Golgi_N_linked_glycosylation_II_sec_Mnn2pC_complex)
   0.2 GDP-D-mannose + PAS_chr1-4_0696_M8_GNG_G3 => 0.2 GDP + PAS_chr1-4_0696_M8_GNG_G4  (Golgi)

5105. PAS_chr1-4_0703 folding into n (PAS_chr1-4_0703_folding_n)
   PAS_chr1-4_0703_peptide => PAS_chr1-4_0703_folding  (nucleus)

5106. PAS_chr1-4_0703 Misfolding (PAS_chr1-4_0703_misfold_n)
   PAS_chr1-4_0703_folding => PAS_chr1-4_0703_misfolding  (nucleus)

5107. PAS_chr1-4_0703 Misfolding (PAS_chr1-4_0703_degradation_misfolding_n)
   PAS_chr1-4_0703_misfolding => PAS_chr1-4_0703_subunit  (nucleus)

5108. PAS_chr2-1_0049_degradation_misfolding_c
   PAS_chr2-1_0049_misfolding => PAS_chr2-1_0049_subunit  (cytoplasm)

5109. r_PAS_chr2-1_0049_subunit_degradation
   760 H2O + 760 ATP + PAS_chr2-1_0049_subunit => 760 H+ + 760 Phosphate + 13 L-Glutamine + 24 L-Glutamate + 760 ADP + 13 L-Methionine + 55 L-Serine + 40 L-Alanine + 19 L-Aspartate + 38 Glycine + 22 L-Asparagine + 16 L-Arginine + 13 L-Tryptophan + 43 L-Phenylalanine + 30 L-Lysine + 31 L-Tyrosine + 31 L-Threonine + 14 L-Cysteine + 60 L-Leucine + 7 L-Histidine + 39 L-Valine + 26 L-Proline + 52 L-Isoleucine  (cytoplasm)

5110. PAS chr2-1 0049 M8 GLNG Golgi N linked glycosylation I sec Och1p complex (PAS_chr2-1_0049_GLNG_Golgi_N_linked_glycosylation_I_sec_Och1p_complex)
   GDP-D-mannose + PAS_chr2-1_0049_M8 => GDP + PAS_chr2-1_0049_M8_GNG_G1  (Golgi)

5111. PAS chr2-1 0049 M8 GLNG Golgi N linked glycosylation II sec MPOLI complex (PAS_chr2-1_0049_GLNG_Golgi_N_linked_glycosylation_II_sec_MPOLI_complex)
   1.8 GDP-D-mannose + PAS_chr2-1_0049_M8_GNG_G1 => 1.8 GDP + PAS_chr2-1_0049_M8_GNG_G2  (Golgi)

5112. PAS chr2-1 0049 M8 GLNG Golgi N linked glycosylation III sec MPoLII complex (PAS_chr2-1_0049_GLNG_Golgi_N_linked_glycosylation_III_sec_MPoLII_complex)
   6 GDP-D-mannose + PAS_chr2-1_0049_M8_GNG_G2 => 6 GDP + PAS_chr2-1_0049_M8_GNG_G3  (Golgi)

5113. PAS chr2-1 0049 M8 GLNG Golgi N linked glycosylation II sec Mnn2pA complex (PAS_chr2-1_0049_GLNG_Golgi_N_linked_glycosylation_II_sec_Mnn2pA_complex)
   0.2 GDP-D-mannose + PAS_chr2-1_0049_M8_GNG_G3 => 0.2 GDP + PAS_chr2-1_0049_M8_GNG_G4  (Golgi)

5114. PAS_chr2-1_0049_M8_GNG_G4 Mature (PAS_chr2-1_0049_Mature)
   PAS_chr2-1_0049_M8_GNG_G4 => PAS_chr2-1_0049_M8_GNG_G4_mature  (Golgi)

5115. PAS chr2-1 0049 M8 GLNG Golgi N linked glycosylation II sec Mnn2pB complex (PAS_chr2-1_0049_GLNG_Golgi_N_linked_glycosylation_II_sec_Mnn2pB_complex)
   0.2 GDP-D-mannose + PAS_chr2-1_0049_M8_GNG_G3 => 0.2 GDP + PAS_chr2-1_0049_M8_GNG_G4  (Golgi)

5116. PAS chr2-1 0049 M8 GLNG Golgi N linked glycosylation II sec Mnn2pC complex (PAS_chr2-1_0049_GLNG_Golgi_N_linked_glycosylation_II_sec_Mnn2pC_complex)
   0.2 GDP-D-mannose + PAS_chr2-1_0049_M8_GNG_G3 => 0.2 GDP + PAS_chr2-1_0049_M8_GNG_G4  (Golgi)

5117. PAS_chr2-1_0055_degradation_misfolding_c
   PAS_chr2-1_0055_misfolding => PAS_chr2-1_0055_subunit  (cytoplasm)

5118. r_PAS_chr2-1_0055_subunit_degradation
   893 H2O + 893 ATP + PAS_chr2-1_0055_subunit => 893 H+ + 893 Phosphate + 17 L-Glutamine + 30 L-Glutamate + 893 ADP + 23 L-Methionine + 62 L-Serine + 66 L-Alanine + 20 L-Aspartate + 54 Glycine + 22 L-Asparagine + 20 L-Arginine + 15 L-Tryptophan + 43 L-Phenylalanine + 22 L-Lysine + 24 L-Tyrosine + 53 L-Threonine + 10 L-Cysteine + 74 L-Leucine + 12 L-Histidine + 50 L-Valine + 22 L-Proline + 49 L-Isoleucine  (cytoplasm)

5119. PAS chr2-1 0055 OG M1 GLOG Golgi O linked manosylation I sec KTR complex (PAS_chr2-1_0055_GLOG_Golgi_O_linked_manosylation_I_sec_KTR_complex)
   2 GDP-D-mannose + PAS_chr2-1_0055_OG_M1 => 2 GDP + PAS_chr2-1_0055_OG_M1_GOG_G1  (Golgi)

5120. PAS_chr2-1_0055_OG_M1_GOG_G1 Mature (PAS_chr2-1_0055_Mature)
   PAS_chr2-1_0055_OG_M1_GOG_G1 => PAS_chr2-1_0055_OG_M1_GOG_G1_mature  (Golgi)

5121. PAS_chr2-1_0057_degradation_misfolding_c
   PAS_chr2-1_0057_misfolding => PAS_chr2-1_0057_subunit  (cytoplasm)

5122. r_PAS_chr2-1_0057_subunit_degradation
   1956 H2O + 1956 ATP + PAS_chr2-1_0057_subunit => 1956 H+ + 1956 Phosphate + 50 L-Glutamine + 98 L-Glutamate + 1956 ADP + 40 L-Methionine + 120 L-Serine + 87 L-Alanine + 92 L-Aspartate + 84 Glycine + 80 L-Asparagine + 82 L-Arginine + 19 L-Tryptophan + 72 L-Phenylalanine + 98 L-Lysine + 59 L-Tyrosine + 83 L-Threonine + 23 L-Cysteine + 141 L-Leucine + 25 L-Histidine + 85 L-Valine + 57 L-Proline + 111 L-Isoleucine  (cytoplasm)

5123. PAS chr2-1 0057 M8 GLNG Golgi N linked glycosylation I sec Och1p complex (PAS_chr2-1_0057_GLNG_Golgi_N_linked_glycosylation_I_sec_Och1p_complex)
   2 GDP-D-mannose + PAS_chr2-1_0057_M8 => 2 GDP + PAS_chr2-1_0057_M8_GNG_G1  (Golgi)

5124. PAS chr2-1 0057 M8 GLNG Golgi N linked glycosylation II sec MPOLI complex (PAS_chr2-1_0057_GLNG_Golgi_N_linked_glycosylation_II_sec_MPOLI_complex)
   3.6 GDP-D-mannose + PAS_chr2-1_0057_M8_GNG_G1 => 3.6 GDP + PAS_chr2-1_0057_M8_GNG_G2  (Golgi)

5125. PAS chr2-1 0057 M8 GLNG Golgi N linked glycosylation III sec MPoLII complex (PAS_chr2-1_0057_GLNG_Golgi_N_linked_glycosylation_III_sec_MPoLII_complex)
   12 GDP-D-mannose + PAS_chr2-1_0057_M8_GNG_G2 => 12 GDP + PAS_chr2-1_0057_M8_GNG_G3  (Golgi)

5126. PAS chr2-1 0057 M8 GLNG Golgi N linked glycosylation II sec Mnn2pA complex (PAS_chr2-1_0057_GLNG_Golgi_N_linked_glycosylation_II_sec_Mnn2pA_complex)
   0.4 GDP-D-mannose + PAS_chr2-1_0057_M8_GNG_G3 => 0.4 GDP + PAS_chr2-1_0057_M8_GNG_G4  (Golgi)

5127. PAS_chr2-1_0057_M8_GNG_G4 Mature (PAS_chr2-1_0057_Mature)
   PAS_chr2-1_0057_M8_GNG_G4 => PAS_chr2-1_0057_M8_GNG_G4_mature  (Golgi)

5128. PAS chr2-1 0057 M8 GLNG Golgi N linked glycosylation II sec Mnn2pB complex (PAS_chr2-1_0057_GLNG_Golgi_N_linked_glycosylation_II_sec_Mnn2pB_complex)
   0.4 GDP-D-mannose + PAS_chr2-1_0057_M8_GNG_G3 => 0.4 GDP + PAS_chr2-1_0057_M8_GNG_G4  (Golgi)

5129. PAS chr2-1 0057 M8 GLNG Golgi N linked glycosylation II sec Mnn2pC complex (PAS_chr2-1_0057_GLNG_Golgi_N_linked_glycosylation_II_sec_Mnn2pC_complex)
   0.4 GDP-D-mannose + PAS_chr2-1_0057_M8_GNG_G3 => 0.4 GDP + PAS_chr2-1_0057_M8_GNG_G4  (Golgi)

5130. PAS_chr2-1_0065_degradation_misfolding_c
   PAS_chr2-1_0065_misfolding => PAS_chr2-1_0065_subunit  (cytoplasm)

5131. r_PAS_chr2-1_0065_subunit_degradation
   1517 H2O + 1517 ATP + PAS_chr2-1_0065_subunit => 1517 H+ + 1517 Phosphate + 38 L-Glutamine + 53 L-Glutamate + 1517 ADP + 27 L-Methionine + 108 L-Serine + 69 L-Alanine + 78 L-Aspartate + 62 Glycine + 57 L-Asparagine + 66 L-Arginine + 20 L-Tryptophan + 55 L-Phenylalanine + 57 L-Lysine + 47 L-Tyrosine + 71 L-Threonine + 21 L-Cysteine + 99 L-Leucine + 27 L-Histidine + 79 L-Valine + 55 L-Proline + 79 L-Isoleucine  (cytoplasm)

5132. PAS chr2-1 0065 M8 GLNG Golgi N linked glycosylation I sec Och1p complex (PAS_chr2-1_0065_GLNG_Golgi_N_linked_glycosylation_I_sec_Och1p_complex)
   GDP-D-mannose + PAS_chr2-1_0065_M8 => GDP + PAS_chr2-1_0065_M8_GNG_G1  (Golgi)

5133. PAS chr2-1 0065 M8 GLNG Golgi N linked glycosylation II sec MPOLI complex (PAS_chr2-1_0065_GLNG_Golgi_N_linked_glycosylation_II_sec_MPOLI_complex)
   1.8 GDP-D-mannose + PAS_chr2-1_0065_M8_GNG_G1 => 1.8 GDP + PAS_chr2-1_0065_M8_GNG_G2  (Golgi)

5134. PAS chr2-1 0065 M8 GLNG Golgi N linked glycosylation III sec MPoLII complex (PAS_chr2-1_0065_GLNG_Golgi_N_linked_glycosylation_III_sec_MPoLII_complex)
   6 GDP-D-mannose + PAS_chr2-1_0065_M8_GNG_G2 => 6 GDP + PAS_chr2-1_0065_M8_GNG_G3  (Golgi)

5135. PAS chr2-1 0065 M8 GLNG Golgi N linked glycosylation II sec Mnn2pA complex (PAS_chr2-1_0065_GLNG_Golgi_N_linked_glycosylation_II_sec_Mnn2pA_complex)
   0.2 GDP-D-mannose + PAS_chr2-1_0065_M8_GNG_G3 => 0.2 GDP + PAS_chr2-1_0065_M8_GNG_G4  (Golgi)

5136. PAS_chr2-1_0065_M8_GNG_G4 Mature (PAS_chr2-1_0065_Mature)
   PAS_chr2-1_0065_M8_GNG_G4 => PAS_chr2-1_0065_M8_GNG_G4_mature  (Golgi)

5137. PAS chr2-1 0065 M8 GLNG Golgi N linked glycosylation II sec Mnn2pB complex (PAS_chr2-1_0065_GLNG_Golgi_N_linked_glycosylation_II_sec_Mnn2pB_complex)
   0.2 GDP-D-mannose + PAS_chr2-1_0065_M8_GNG_G3 => 0.2 GDP + PAS_chr2-1_0065_M8_GNG_G4  (Golgi)

5138. PAS chr2-1 0065 M8 GLNG Golgi N linked glycosylation II sec Mnn2pC complex (PAS_chr2-1_0065_GLNG_Golgi_N_linked_glycosylation_II_sec_Mnn2pC_complex)
   0.2 GDP-D-mannose + PAS_chr2-1_0065_M8_GNG_G3 => 0.2 GDP + PAS_chr2-1_0065_M8_GNG_G4  (Golgi)

5139. PAS chr2-1 0072 ERAD misfold sec Kar2p complex (PAS_chr2-1_0072_misfold_ERAD_sec_Kar2p_complex)
   12 ATP + 12 H2O + PAS_chr2-1_0072 => 12 ADP + 12 Phosphate + 12 H+ + PAS_chr2-1_0072_misf  (endoplasmic reticulum)

5140. PAS_chr2-1_0072_ERAD2B
   PAS_chr2-1_0072_misf => PAS_chr2-1_0072_misf_G1  (endoplasmic reticulum)

5141. PAS_chr2-1_0072_ER no real function3 (PAS_chr2-1_0072_ERAD3B)
   PAS_chr2-1_0072_misf_G1 => PAS_chr2-1_0072_misf_G2  (endoplasmic reticulum)

5142. PAS_chr2-1_0072_ER no real function4 (PAS_chr2-1_0072_ERAD4B)
   PAS_chr2-1_0072_misf_G2 => PAS_chr2-1_0072_misf_G3  (endoplasmic reticulum)

5143. PAS chr2-1 0072 GPImisfoldII (PAS_chr2-1_0072_ERAD5B)
   PAS_chr2-1_0072_misf_G3 => PAS_chr2-1_0072_misf_G4  (endoplasmic reticulum)

5144. PAS chr2-1 0072 sec Ubc6p Ubc7p Hrd1p Hrd3p Der1p complex (PAS_chr2-1_0072_ERADM_sec_Ubc6p_Ubc7p_Hrd1p_Hrd3p_Der1p_complex)
   PAS_chr2-1_0072_misf_G4 => PAS_chr2-1_0072_misf_G5  (endoplasmic reticulum)

5145. PAS_chr2-1_0072_ERADM2_sec_Ubc6p_Ubc7p_Doa10p_complex
   PAS_chr2-1_0072_misf_G4 => PAS_chr2-1_0072_misf_G5  (endoplasmic reticulum)

5146. PAS_chr2-1_0072_cycle_accumulation
   PAS_chr2-1_0072_misf => PAS_chr2-1_0072_misf2  (endoplasmic reticulum)

5147. PAS chr2-1 0072 cycle accumulation sec acc kar2p complex (PAS_chr2-1_0072_cycle_accumulation_sec_acc_Kar2p_complex)
   120 ATP + 120 H2O + PAS_chr2-1_0072_misf2 => 120 ADP + 120 Phosphate + 120 H+ + PAS_chr2-1_0072_misfolding_acc  (endoplasmic reticulum)

5148. PAS chr2-1 0072 ERAD sec Dsk2p Rad23p Uba1p complex (PAS_chr2-1_0072_ERAD7C_sec_Dsk2p_Rad23p_Uba1p_complex)
   PAS_chr2-1_0072_misf_G6 => PAS_chr2-1_0072_misfolding  (cytoplasm)

5149. PAS_chr2-1_0072_degradation_misfolding_c
   PAS_chr2-1_0072_misfolding => PAS_chr2-1_0072_subunit  (cytoplasm)

5150. r_PAS_chr2-1_0072_subunit_degradation
   643 H2O + 643 ATP + PAS_chr2-1_0072_subunit => 643 H+ + 643 Phosphate + 18 L-Glutamine + 18 L-Glutamate + 643 ADP + 12 L-Methionine + 25 L-Serine + 48 L-Alanine + 28 L-Aspartate + 36 Glycine + 23 L-Asparagine + 20 L-Arginine + 15 L-Tryptophan + 23 L-Phenylalanine + 38 L-Lysine + 20 L-Tyrosine + 27 L-Threonine + 2 L-Cysteine + 43 L-Leucine + 23 L-Histidine + 31 L-Valine + 17 L-Proline + 29 L-Isoleucine  (cytoplasm)

5151. PAS_chr2-1_0072_COPII_TransM_ERGL1B_sec_Sec12p_Sar1p_Sec23p_Sec24p_Bet1p_Bos1p_complex Pre budding complex forming for soluble proteins (PAS_chr2-1_0072_COPII_TransM_ERGL1B_sec_Sec12p_Sar1p_Sec23p_Sec24p_Bet1p_Bos1p_complex)
   H2O + GTP + PAS_chr2-1_0072 => Phosphate + H+ + GDP + PAS_chr2-1_0072_COP_coated  (endoplasmic reticulum)

5152. PAS_chr2-1_0072_COPII_TransM_ERGL1B_sec_Sec12p_Sar1p_Shl23p_Lst1p_Bet1p_Bos1p_complex Pre budding complex forming for soluble proteins (PAS_chr2-1_0072_COPII_TransM_ERGL1B_sec_Sec12p_Sar1p_Shl23p_Lst1p_Bet1p_Bos1p_complex)
   H2O + GTP + PAS_chr2-1_0072 => Phosphate + H+ + GDP + PAS_chr2-1_0072_COP_coated  (endoplasmic reticulum)

5153. PAS_chr2-1_0072 Mature (PAS_chr2-1_0072_Mature)
   PAS_chr2-1_0072 => PAS_chr2-1_0072_mature  (Golgi)

5154. PAS_chr2-1_0089 folding into m (PAS_chr2-1_0089_folding_m)
   PAS_chr2-1_0089_peptide => PAS_chr2-1_0089_folding  (mitochondrion)

5155. PAS_chr2-1_0089 Misfolding (PAS_chr2-1_0089_misfold_m)
   PAS_chr2-1_0089_folding => PAS_chr2-1_0089_misfolding  (mitochondrion)

5156. PAS_chr2-1_0089 Misfolding (PAS_chr2-1_0089_degradation_misfolding_m)
   PAS_chr2-1_0089_misfolding => PAS_chr2-1_0089_subunit  (mitochondrion)

5157. PAS_chr2-1_0090 folding into m (PAS_chr2-1_0090_folding_m)
   PAS_chr2-1_0090_peptide => PAS_chr2-1_0090_folding  (mitochondrion)

5158. PAS_chr2-1_0090 Misfolding (PAS_chr2-1_0090_misfold_m)
   PAS_chr2-1_0090_folding => PAS_chr2-1_0090_misfolding  (mitochondrion)

5159. PAS_chr2-1_0090 Misfolding (PAS_chr2-1_0090_degradation_misfolding_m)
   PAS_chr2-1_0090_misfolding => PAS_chr2-1_0090_subunit  (mitochondrion)

5160. PAS_chr2-1_0100 folding into n (PAS_chr2-1_0100_folding_n)
   PAS_chr2-1_0100_peptide => PAS_chr2-1_0100_folding  (nucleus)

5161. PAS_chr2-1_0100 Misfolding (PAS_chr2-1_0100_misfold_n)
   PAS_chr2-1_0100_folding => PAS_chr2-1_0100_misfolding  (nucleus)

5162. PAS_chr2-1_0100 Misfolding (PAS_chr2-1_0100_degradation_misfolding_n)
   PAS_chr2-1_0100_misfolding => PAS_chr2-1_0100_subunit  (nucleus)

5163. PAS_chr2-1_0103_DSB_PDI_BIP_NEFS_complex Formation of folding complex with Kar2ATP and disulfide bond formation (PAS_chr2-1_0103_DSB_sec_BIP_NEFS_complex)
   11.7 ATP + 11.7 H2O + PAS_chr2-1_0103 => 11.7 ADP + 11.7 Phosphate + 11.7 H+ + PAS_chr2-1_0103_Kar2ATPcplx  (endoplasmic reticulum)

5164. PAS_chr2-1_0103_degradation_misfolding_c
   PAS_chr2-1_0103_misfolding => PAS_chr2-1_0103_subunit  (cytoplasm)

5165. r_PAS_chr2-1_0103_subunit_degradation
   579 H2O + 579 ATP + PAS_chr2-1_0103_subunit => 579 H+ + 579 Phosphate + 16 L-Glutamine + 33 L-Glutamate + 579 ADP + 5 L-Methionine + 32 L-Serine + 27 L-Alanine + 34 L-Aspartate + 32 Glycine + 25 L-Asparagine + 20 L-Arginine + 5 L-Tryptophan + 23 L-Phenylalanine + 13 L-Lysine + 28 L-Tyrosine + 28 L-Threonine + 8 L-Cysteine + 50 L-Leucine + 7 L-Histidine + 25 L-Valine + 20 L-Proline + 16 L-Isoleucine  (cytoplasm)

5166. PAS chr2-1 0103 DSB M8 GLNG Golgi N linked glycosylation I sec Och1p complex (PAS_chr2-1_0103_GLNG_Golgi_N_linked_glycosylation_I_sec_Och1p_complex)
   GDP-D-mannose + PAS_chr2-1_0103_DSB_M8 => GDP + PAS_chr2-1_0103_DSB_M8_GNG_G1  (Golgi)

5167. PAS chr2-1 0103 DSB M8 GLNG Golgi N linked glycosylation II sec MPOLI complex (PAS_chr2-1_0103_GLNG_Golgi_N_linked_glycosylation_II_sec_MPOLI_complex)
   1.8 GDP-D-mannose + PAS_chr2-1_0103_DSB_M8_GNG_G1 => 1.8 GDP + PAS_chr2-1_0103_DSB_M8_GNG_G2  (Golgi)

5168. PAS chr2-1 0103 DSB M8 GLNG Golgi N linked glycosylation III sec MPoLII complex (PAS_chr2-1_0103_GLNG_Golgi_N_linked_glycosylation_III_sec_MPoLII_complex)
   6 GDP-D-mannose + PAS_chr2-1_0103_DSB_M8_GNG_G2 => 6 GDP + PAS_chr2-1_0103_DSB_M8_GNG_G3  (Golgi)

5169. PAS chr2-1 0103 DSB M8 GLNG Golgi N linked glycosylation II sec Mnn2pA complex (PAS_chr2-1_0103_GLNG_Golgi_N_linked_glycosylation_II_sec_Mnn2pA_complex)
   0.2 GDP-D-mannose + PAS_chr2-1_0103_DSB_M8_GNG_G3 => 0.2 GDP + PAS_chr2-1_0103_DSB_M8_GNG_G4  (Golgi)

5170. PAS_chr2-1_0103_DSB_M8_GNG_G4 Mature (PAS_chr2-1_0103_Mature)
   PAS_chr2-1_0103_DSB_M8_GNG_G4 => PAS_chr2-1_0103_DSB_M8_GNG_G4_mature  (Golgi)

5171. PAS chr2-1 0103 DSB M8 GLNG Golgi N linked glycosylation II sec Mnn2pB complex (PAS_chr2-1_0103_GLNG_Golgi_N_linked_glycosylation_II_sec_Mnn2pB_complex)
   0.2 GDP-D-mannose + PAS_chr2-1_0103_DSB_M8_GNG_G3 => 0.2 GDP + PAS_chr2-1_0103_DSB_M8_GNG_G4  (Golgi)

5172. PAS chr2-1 0103 DSB M8 GLNG Golgi N linked glycosylation II sec Mnn2pC complex (PAS_chr2-1_0103_GLNG_Golgi_N_linked_glycosylation_II_sec_Mnn2pC_complex)
   0.2 GDP-D-mannose + PAS_chr2-1_0103_DSB_M8_GNG_G3 => 0.2 GDP + PAS_chr2-1_0103_DSB_M8_GNG_G4  (Golgi)

5173. PAS_chr2-1_0111 folding into m (PAS_chr2-1_0111_folding_m)
   PAS_chr2-1_0111_peptide => PAS_chr2-1_0111_folding  (mitochondrion)

5174. PAS_chr2-1_0111 Misfolding (PAS_chr2-1_0111_misfold_m)
   PAS_chr2-1_0111_folding => PAS_chr2-1_0111_misfolding  (mitochondrion)

5175. PAS_chr2-1_0111 Misfolding (PAS_chr2-1_0111_degradation_misfolding_m)
   PAS_chr2-1_0111_misfolding => PAS_chr2-1_0111_subunit  (mitochondrion)

5176. PAS_chr2-1_0120 folding into m (PAS_chr2-1_0120_folding_m)
   PAS_chr2-1_0120_peptide => PAS_chr2-1_0120_folding  (mitochondrion)

5177. PAS_chr2-1_0120 Misfolding (PAS_chr2-1_0120_misfold_m)
   PAS_chr2-1_0120_folding => PAS_chr2-1_0120_misfolding  (mitochondrion)

5178. PAS_chr2-1_0120 Misfolding (PAS_chr2-1_0120_degradation_misfolding_m)
   PAS_chr2-1_0120_misfolding => PAS_chr2-1_0120_subunit  (mitochondrion)

5179. PAS_chr2-1_0123 folding into m (PAS_chr2-1_0123_folding_m)
   PAS_chr2-1_0123_peptide => PAS_chr2-1_0123_folding  (mitochondrion)

5180. PAS_chr2-1_0123 Misfolding (PAS_chr2-1_0123_misfold_m)
   PAS_chr2-1_0123_folding => PAS_chr2-1_0123_misfolding  (mitochondrion)

5181. PAS_chr2-1_0123 Misfolding (PAS_chr2-1_0123_degradation_misfolding_m)
   PAS_chr2-1_0123_misfolding => PAS_chr2-1_0123_subunit  (mitochondrion)

5182. PAS_chr2-1_0125 folding into n (PAS_chr2-1_0125_folding_n)
   PAS_chr2-1_0125_peptide => PAS_chr2-1_0125_folding  (nucleus)

5183. PAS_chr2-1_0125 Misfolding (PAS_chr2-1_0125_misfold_n)
   PAS_chr2-1_0125_folding => PAS_chr2-1_0125_misfolding  (nucleus)

5184. PAS_chr2-1_0125 Misfolding (PAS_chr2-1_0125_degradation_misfolding_n)
   PAS_chr2-1_0125_misfolding => PAS_chr2-1_0125_subunit  (nucleus)

5185. PAS_chr2-1_0129_degradation_misfolding_c
   PAS_chr2-1_0129_misfolding => PAS_chr2-1_0129_subunit  (cytoplasm)

5186. r_PAS_chr2-1_0129_subunit_degradation
   761 H2O + 761 ATP + PAS_chr2-1_0129_subunit => 761 H+ + 761 Phosphate + 11 L-Glutamine + 22 L-Glutamate + 761 ADP + 17 L-Methionine + 43 L-Serine + 55 L-Alanine + 18 L-Aspartate + 46 Glycine + 29 L-Asparagine + 23 L-Arginine + 14 L-Tryptophan + 41 L-Phenylalanine + 24 L-Lysine + 25 L-Tyrosine + 30 L-Threonine + 9 L-Cysteine + 57 L-Leucine + 8 L-Histidine + 39 L-Valine + 25 L-Proline + 51 L-Isoleucine  (cytoplasm)

5187. PAS chr2-1 0129 OG M1 GLOG Golgi O linked manosylation I sec KTR complex (PAS_chr2-1_0129_GLOG_Golgi_O_linked_manosylation_I_sec_KTR_complex)
   2 GDP-D-mannose + PAS_chr2-1_0129_OG_M1 => 2 GDP + PAS_chr2-1_0129_OG_M1_GOG_G1  (Golgi)

5188. PAS_chr2-1_0129_OG_M1_GOG_G1 Mature (PAS_chr2-1_0129_Mature)
   PAS_chr2-1_0129_OG_M1_GOG_G1 => PAS_chr2-1_0129_OG_M1_GOG_G1_mature  (Golgi)

5189. PAS_chr2-1_0140_degradation_misfolding_c
   PAS_chr2-1_0140_misfolding => PAS_chr2-1_0140_subunit  (cytoplasm)

5190. r_PAS_chr2-1_0140_subunit_degradation
   841 H2O + 841 ATP + PAS_chr2-1_0140_subunit => 841 H+ + 841 Phosphate + 19 L-Glutamine + 56 L-Glutamate + 841 ADP + 8 L-Methionine + 33 L-Serine + 51 L-Alanine + 59 L-Aspartate + 55 Glycine + 26 L-Asparagine + 26 L-Arginine + 21 L-Phenylalanine + 53 L-Lysine + 21 L-Tyrosine + 46 L-Threonine + L-Cysteine + 56 L-Leucine + 6 L-Histidine + 49 L-Valine + 22 L-Proline + 40 L-Isoleucine  (cytoplasm)

5191. PAS chr2-1 0140 OG M1 GLOG Golgi O linked manosylation I sec KTR complex (PAS_chr2-1_0140_GLOG_Golgi_O_linked_manosylation_I_sec_KTR_complex)
   2 GDP-D-mannose + PAS_chr2-1_0140_OG_M1 => 2 GDP + PAS_chr2-1_0140_OG_M1_GOG_G1  (Golgi)

5192. PAS_chr2-1_0140_OG_M1_GOG_G1 Mature (PAS_chr2-1_0140_Mature)
   PAS_chr2-1_0140_OG_M1_GOG_G1 => PAS_chr2-1_0140_OG_M1_GOG_G1_mature  (Golgi)

5193. PAS_chr2-1_0146 folding into p (PAS_chr2-1_0146_folding_p)
   PAS_chr2-1_0146_peptide => PAS_chr2-1_0146_folding  (peroxisome)

5194. PAS_chr2-1_0146 Misfolding (PAS_chr2-1_0146_misfold_p)
   PAS_chr2-1_0146_folding => PAS_chr2-1_0146_misfolding  (peroxisome)

5195. PAS_chr2-1_0146 Misfolding (PAS_chr2-1_0146_degradation_misfolding_p)
   PAS_chr2-1_0146_misfolding => PAS_chr2-1_0146_subunit  (peroxisome)

5196. PAS_chr2-1_0163 folding into n (PAS_chr2-1_0163_folding_n)
   PAS_chr2-1_0163_peptide => PAS_chr2-1_0163_folding  (nucleus)

5197. PAS_chr2-1_0163 Misfolding (PAS_chr2-1_0163_misfold_n)
   PAS_chr2-1_0163_folding => PAS_chr2-1_0163_misfolding  (nucleus)

5198. PAS_chr2-1_0163 Misfolding (PAS_chr2-1_0163_degradation_misfolding_n)
   PAS_chr2-1_0163_misfolding => PAS_chr2-1_0163_subunit  (nucleus)

5199. PAS_chr2-1_0166 folding into m (PAS_chr2-1_0166_folding_m)
   PAS_chr2-1_0166_peptide => PAS_chr2-1_0166_folding  (mitochondrion)

5200. PAS_chr2-1_0166 Misfolding (PAS_chr2-1_0166_misfold_m)
   PAS_chr2-1_0166_folding => PAS_chr2-1_0166_misfolding  (mitochondrion)

5201. PAS_chr2-1_0166 Misfolding (PAS_chr2-1_0166_degradation_misfolding_m)
   PAS_chr2-1_0166_misfolding => PAS_chr2-1_0166_subunit  (mitochondrion)

5202. PAS_chr2-1_0168 folding into m (PAS_chr2-1_0168_folding_m)
   PAS_chr2-1_0168_peptide => PAS_chr2-1_0168_folding  (mitochondrion)

5203. PAS_chr2-1_0168 Misfolding (PAS_chr2-1_0168_misfold_m)
   PAS_chr2-1_0168_folding => PAS_chr2-1_0168_misfolding  (mitochondrion)

5204. PAS_chr2-1_0168 Misfolding (PAS_chr2-1_0168_degradation_misfolding_m)
   PAS_chr2-1_0168_misfolding => PAS_chr2-1_0168_subunit  (mitochondrion)

5205. PAS_chr2-1_0197 folding into m (PAS_chr2-1_0197_folding_m)
   PAS_chr2-1_0197_peptide => PAS_chr2-1_0197_folding  (mitochondrion)

5206. PAS_chr2-1_0197 Misfolding (PAS_chr2-1_0197_misfold_m)
   PAS_chr2-1_0197_folding => PAS_chr2-1_0197_misfolding  (mitochondrion)

5207. PAS_chr2-1_0197 Misfolding (PAS_chr2-1_0197_degradation_misfolding_m)
   PAS_chr2-1_0197_misfolding => PAS_chr2-1_0197_subunit  (mitochondrion)

5208. PAS chr2-1 0199 ERAD misfold sec Kar2p complex (PAS_chr2-1_0199_misfold_ERAD_sec_Kar2p_complex)
   8 ATP + 8 H2O + PAS_chr2-1_0199 => 8 ADP + 8 Phosphate + 8 H+ + PAS_chr2-1_0199_misf  (endoplasmic reticulum)

5209. PAS_chr2-1_0199_ERAD2B
   PAS_chr2-1_0199_misf => PAS_chr2-1_0199_misf_G1  (endoplasmic reticulum)

5210. PAS_chr2-1_0199_ER no real function3 (PAS_chr2-1_0199_ERAD3B)
   PAS_chr2-1_0199_misf_G1 => PAS_chr2-1_0199_misf_G2  (endoplasmic reticulum)

5211. PAS_chr2-1_0199_ER no real function4 (PAS_chr2-1_0199_ERAD4B)
   PAS_chr2-1_0199_misf_G2 => PAS_chr2-1_0199_misf_G3  (endoplasmic reticulum)

5212. PAS chr2-1 0199 GPImisfoldII (PAS_chr2-1_0199_ERAD5B)
   PAS_chr2-1_0199_misf_G3 => PAS_chr2-1_0199_misf_G4  (endoplasmic reticulum)

5213. PAS chr2-1 0199 sec Ubc6p Ubc7p Hrd1p Hrd3p Der1p complex (PAS_chr2-1_0199_ERADM_sec_Ubc6p_Ubc7p_Hrd1p_Hrd3p_Der1p_complex)
   PAS_chr2-1_0199_misf_G4 => PAS_chr2-1_0199_misf_G5  (endoplasmic reticulum)

5214. PAS_chr2-1_0199_ERADM2_sec_Ubc6p_Ubc7p_Doa10p_complex
   PAS_chr2-1_0199_misf_G4 => PAS_chr2-1_0199_misf_G5  (endoplasmic reticulum)

5215. PAS_chr2-1_0199_cycle_accumulation
   PAS_chr2-1_0199_misf => PAS_chr2-1_0199_misf2  (endoplasmic reticulum)

5216. PAS chr2-1 0199 cycle accumulation sec acc kar2p complex (PAS_chr2-1_0199_cycle_accumulation_sec_acc_Kar2p_complex)
   80 ATP + 80 H2O + PAS_chr2-1_0199_misf2 => 80 ADP + 80 Phosphate + 80 H+ + PAS_chr2-1_0199_misfolding_acc  (endoplasmic reticulum)

5217. PAS chr2-1 0199 ERAD sec Dsk2p Rad23p Uba1p complex (PAS_chr2-1_0199_ERAD7C_sec_Dsk2p_Rad23p_Uba1p_complex)
   PAS_chr2-1_0199_misf_G6 => PAS_chr2-1_0199_misfolding  (cytoplasm)

5218. PAS_chr2-1_0199_degradation_misfolding_c
   PAS_chr2-1_0199_misfolding => PAS_chr2-1_0199_subunit  (cytoplasm)

5219. r_PAS_chr2-1_0199_subunit_degradation
   369 H2O + 369 ATP + PAS_chr2-1_0199_subunit => 369 H+ + 369 Phosphate + 9 L-Glutamine + 17 L-Glutamate + 369 ADP + 6 L-Methionine + 17 L-Serine + 11 L-Alanine + 20 L-Aspartate + 19 Glycine + 14 L-Asparagine + 9 L-Arginine + 2 L-Tryptophan + 17 L-Phenylalanine + 20 L-Lysine + 14 L-Tyrosine + 16 L-Threonine + 3 L-Cysteine + 28 L-Leucine + 7 L-Histidine + 18 L-Valine + 13 L-Proline + 25 L-Isoleucine  (cytoplasm)

5220. PAS_chr2-1_0199_COPII_TransM_ERGL1B_sec_Sec12p_Sar1p_Sec23p_Sec24p_Bet1p_Bos1p_complex Pre budding complex forming for soluble proteins (PAS_chr2-1_0199_COPII_TransM_ERGL1B_sec_Sec12p_Sar1p_Sec23p_Sec24p_Bet1p_Bos1p_complex)
   H2O + GTP + PAS_chr2-1_0199 => Phosphate + H+ + GDP + PAS_chr2-1_0199_COP_coated  (endoplasmic reticulum)

5221. PAS_chr2-1_0199_COPII_TransM_ERGL1B_sec_Sec12p_Sar1p_Shl23p_Lst1p_Bet1p_Bos1p_complex Pre budding complex forming for soluble proteins (PAS_chr2-1_0199_COPII_TransM_ERGL1B_sec_Sec12p_Sar1p_Shl23p_Lst1p_Bet1p_Bos1p_complex)
   H2O + GTP + PAS_chr2-1_0199 => Phosphate + H+ + GDP + PAS_chr2-1_0199_COP_coated  (endoplasmic reticulum)

5222. PAS_chr2-1_0199 Mature (PAS_chr2-1_0199_Mature)
   PAS_chr2-1_0199 => PAS_chr2-1_0199_mature  (Golgi)

5223. PAS_chr2-1_0212_degradation_misfolding_c
   PAS_chr2-1_0212_misfolding => PAS_chr2-1_0212_subunit  (cytoplasm)

5224. r_PAS_chr2-1_0212_subunit_degradation
   998 H2O + 998 ATP + PAS_chr2-1_0212_subunit => 998 H+ + 998 Phosphate + 29 L-Glutamine + 42 L-Glutamate + 998 ADP + 12 L-Methionine + 60 L-Serine + 41 L-Alanine + 26 L-Aspartate + 50 Glycine + 27 L-Asparagine + 25 L-Arginine + 19 L-Tryptophan + 58 L-Phenylalanine + 38 L-Lysine + 30 L-Tyrosine + 52 L-Threonine + 7 L-Cysteine + 76 L-Leucine + 29 L-Histidine + 65 L-Valine + 36 L-Proline + 47 L-Isoleucine  (cytoplasm)

5225. PAS chr2-1 0212 M8 GLNG Golgi N linked glycosylation I sec Och1p complex (PAS_chr2-1_0212_GLNG_Golgi_N_linked_glycosylation_I_sec_Och1p_complex)
   3 GDP-D-mannose + PAS_chr2-1_0212_M8 => 3 GDP + PAS_chr2-1_0212_M8_GNG_G1  (Golgi)

5226. PAS chr2-1 0212 M8 GLNG Golgi N linked glycosylation II sec MPOLI complex (PAS_chr2-1_0212_GLNG_Golgi_N_linked_glycosylation_II_sec_MPOLI_complex)
   5.4 GDP-D-mannose + PAS_chr2-1_0212_M8_GNG_G1 => 5.4 GDP + PAS_chr2-1_0212_M8_GNG_G2  (Golgi)

5227. PAS chr2-1 0212 M8 GLNG Golgi N linked glycosylation III sec MPoLII complex (PAS_chr2-1_0212_GLNG_Golgi_N_linked_glycosylation_III_sec_MPoLII_complex)
   18 GDP-D-mannose + PAS_chr2-1_0212_M8_GNG_G2 => 18 GDP + PAS_chr2-1_0212_M8_GNG_G3  (Golgi)

5228. PAS chr2-1 0212 M8 GLNG Golgi N linked glycosylation II sec Mnn2pA complex (PAS_chr2-1_0212_GLNG_Golgi_N_linked_glycosylation_II_sec_Mnn2pA_complex)
   0.6 GDP-D-mannose + PAS_chr2-1_0212_M8_GNG_G3 => 0.6 GDP + PAS_chr2-1_0212_M8_GNG_G4  (Golgi)

5229. PAS_chr2-1_0212_M8_GNG_G4 Mature (PAS_chr2-1_0212_Mature)
   PAS_chr2-1_0212_M8_GNG_G4 => PAS_chr2-1_0212_M8_GNG_G4_mature  (Golgi)

5230. PAS chr2-1 0212 M8 GLNG Golgi N linked glycosylation II sec Mnn2pB complex (PAS_chr2-1_0212_GLNG_Golgi_N_linked_glycosylation_II_sec_Mnn2pB_complex)
   0.6 GDP-D-mannose + PAS_chr2-1_0212_M8_GNG_G3 => 0.6 GDP + PAS_chr2-1_0212_M8_GNG_G4  (Golgi)

5231. PAS chr2-1 0212 M8 GLNG Golgi N linked glycosylation II sec Mnn2pC complex (PAS_chr2-1_0212_GLNG_Golgi_N_linked_glycosylation_II_sec_Mnn2pC_complex)
   0.6 GDP-D-mannose + PAS_chr2-1_0212_M8_GNG_G3 => 0.6 GDP + PAS_chr2-1_0212_M8_GNG_G4  (Golgi)

5232. PAS_chr2-1_0226 folding into m (PAS_chr2-1_0226_folding_m)
   PAS_chr2-1_0226_peptide => PAS_chr2-1_0226_folding  (mitochondrion)

5233. CYOOm_no_1_fwd_complex_formation
   PAS_chr4_0018_folding [mitochondrion] + PAS_chr4_0449_folding [mitochondrion] + PAS_chr2-1_0115_folding [cytoplasm] + PAS_chr3_0824_folding [mitochondrion] + PAS_chr3_0615_folding [mitochondrion] + PAS_chr2-1_0363_folding [mitochondrion] + PAS_chr4_0422_folding [cytoplasm] + PAS_chr2-2_0266_folding [mitochondrion] + PAS_chr2-1_0226_folding [mitochondrion] + PAS_chr2-1_0344_folding [mitochondrion] + PAS_chr2-2_0092_folding [mitochondrion] + PAS_chr3_0428_folding [mitochondrion] + PAS_chr3_0745_folding [mitochondrion] + PAS_chr4_0744_folding [mitochondrion] => CYOOm_no_1_fwd_complex [cytoplasm]